One subsystem of SRR9205697.asm1 (Gibbons-Lab/2021_microbiome_course_data), a genome-scale metabolic model of an organism or community that the file does not name: 29 reactions and 36 genes.
The model file names no subsystems; reactions are grouped by the subsystem or pathway that their identifiers have in BiGG, VMH, KEGG or MetaCyc, so a group may be only a fragment of its pathway.

1. Alcohol dehydrogenase (ethanol, NADP), EC 1.1.1.1, 1.1.1.184, 1.1.1.2, 1.1.1.21, 1.1.1.71
   Ethanol + Nicotinamide adenine dinucleotide phosphate <=> Acetaldehyde + H+ + Nicotinamide adenine dinucleotide phosphate - reduced  (cytosol)
   Genes: k141_6_139

2. Enolase, EC 4.2.1.11
   D-Glycerate 2-phosphate <=> H2O + Phosphoenolpyruvate  (cytosol)
   Genes: k141_18_381

3. Pyruvate kinase, EC 2.7.1.40
   ADP + H+ + Phosphoenolpyruvate => ATP + Pyruvate  (cytosol)
   Genes: k141_14_54 or k141_5_57

4. L-lactate dehydrogenase, EC 1.1.1.27
   L-Lactate + Nicotinamide adenine dinucleotide <=> H+ + Nicotinamide adenine dinucleotide - reduced + Pyruvate  (cytosol)
   Genes: k141_18_402

5. Pyruvate dehydrogenase, EC 1.2.1.51, 1.2.4.1, 1.8.1.4, 2.3.1.12
   Coenzyme A + Nicotinamide adenine dinucleotide + Pyruvate => Acetyl-CoA + CO2 + Nicotinamide adenine dinucleotide - reduced  (cytosol)
   Genes: k141_34_1 or k141_59_171

6. Pyruvate-ferredoxin oxidoreductase, EC 1.2.7.1, 1.2.7.11
   Coenzyme A + 2 Oxidized ferredoxin + Pyruvate => Acetyl-CoA + CO2 + 2 Reduced ferredoxin + H+  (cytosol)
   Genes: k141_5_28 or (k141_59_153 and k141_59_154 and k141_59_155 and k141_5_28)

7. Phosphoenolpyruvate synthase, EC 2.7.9.2
   ATP + H2O + Pyruvate => AMP + 2 H+ + Phosphoenolpyruvate + Phosphate  (cytosol)
   Genes: k141_29_62

8. Glucose-1-phosphatase, EC 3.1.3.10
   D-Glucose 1-phosphate + H2O => D-Glucose + Phosphate  (cytosol)
   Genes: k141_51_20

9. Aldose 1-epimerase (glucose)
   D-Glucose (glc__bD_c) <=> D-Glucose (glc__D_c)  (cytosol)
   Genes: k141_40_22

10. Hexokinase (D-glucose:ATP), EC 2.7.1.1, 2.7.1.2
   ATP + D-Glucose => ADP + D-Glucose 6-phosphate + H+  (cytosol)
   Genes: k141_18_118 or k141_32_3

11. Glucose-6-phosphate phosphatase, EC 3.1.3.58, 3.1.3.9
   D-Glucose 6-phosphate + H2O => D-Glucose + Phosphate  (cytosol)
   Genes: k141_51_20

12. Glucose-6-phosphate isomerase, EC 5.3.1.9
   D-Glucose 6-phosphate <=> D-Fructose 6-phosphate  (cytosol)
   Genes: k141_6_5

13. Fructose 6-phosphate aldolase, EC 4.1.2
   D-Fructose 6-phosphate <=> Dihydroxyacetone + Glyceraldehyde 3-phosphate  (cytosol)
   Genes: k141_43_1

14. Fructose-bisphosphate aldolase, EC 4.1.2.13
   D-Fructose 1,6-bisphosphate <=> Dihydroxyacetone phosphate + Glyceraldehyde 3-phosphate  (cytosol)
   Genes: k141_18_293 or k141_59_117

15. Triose-phosphate isomerase, EC 5.3.1.1
   Dihydroxyacetone phosphate <=> Glyceraldehyde 3-phosphate  (cytosol)
   Genes: k141_22_112 or k141_33_207

16. Glyceraldehyde-3-phosphate dehydrogenase, EC 1.2.1.12, 1.2.1.59
   Glyceraldehyde 3-phosphate + Nicotinamide adenine dinucleotide + Phosphate <=> 3-Phospho-D-glyceroyl phosphate + H+ + Nicotinamide adenine dinucleotide - reduced  (cytosol)
   Genes: k141_18_493

17. Phosphoglycerate kinase, EC 2.7.2.3
   3-Phospho-D-glycerate + ATP <=> 3-Phospho-D-glyceroyl phosphate + ADP  (cytosol)
   Genes: k141_22_112

18. Glucose 6 phosphate isomerase, EC 5.3.1.9
   Beta D glucose 6 phosphate <=> D-Fructose 6-phosphate  (cytosol)
   Genes: k141_6_5

19. Phosphofructokinase, EC 2.7.1.11
   ATP + D-Fructose 6-phosphate => ADP + D-Fructose 1,6-bisphosphate + H+  (cytosol)
   Genes: k141_45_124 or k141_6_108 or (k141_45_124 and k141_6_108)

20. Fructose-bisphosphatase, EC 3.1.3.11
   D-Fructose 1,6-bisphosphate + H2O => D-Fructose 6-phosphate + Phosphate  (cytosol)
   Genes: k141_5_34

21. Glucose-6-phosphateisomerase,glycosome
   Alpha-D-glucose 6 phosphate <=> D-Fructose 6-phosphate  (cytosol)
   Genes: k141_6_5

22. Phosphofructokinase (ppi-dependent, EC 2.7.1.90
   D-Fructose 1,6-bisphosphate + H+ + Phosphate => D-Fructose 6-phosphate + Diphosphate  (cytosol)
   Genes: k141_45_124

23. Glucose-1-phosphatase, EC 3.1.3.10
   D-Glucose 1-phosphate + H2O => D-Glucose + Phosphate  (periplasm)
   Genes: k141_65_4

24. Glycine-cleavage complex, EC 1.8.1.4
   Dihydrolipolprotein H2S2X + Nicotinamide adenine dinucleotide => H+ + Lipoylprotein S2X + Nicotinamide adenine dinucleotide - reduced  (cytosol)
   Genes: k141_34_1 or k141_59_171 or (k141_34_1 and k141_59_171) or (k141_18_342 and k141_18_403 and k141_59_171)

25. Phosphoenolpyruvate carboxykinase (GTP), EC 4.1.1.32
   GTP + Oxaloacetate => CO2 + GDP + Phosphoenolpyruvate  (cytosol)
   Genes: k141_18_154

26. Phosphoglucomutase, EC 5.4.2.2, 5.4.2.5
   D-Glucose 1-phosphate <=> Alpha-D-glucose 6 phosphate  (cytosol)
   Genes: k141_59_187

27. Phosphoglycerate mutase, EC 5.4.2.1, 5.4.2.11, 5.4.2.12
   D-Glycerate 2-phosphate <=> 3-Phospho-D-glycerate  (cytosol)
   Genes: k141_51_61 or k141_59_115

28. 1,4-alpha-glucan branching enzyme (glycogen -> bglycogen), EC 2.4.1.18
   Glycogen C6H10O5 => Branching glycogen  (cytosol)
   Genes: k141_34_26 or k141_45_23

29. Glycogen debranching enzyme (bglycogen -> glycogen), EC 2.4.1.18
   Branching glycogen => Glycogen C6H10O5  (cytosol)
   Genes: k141_33_235

Subsystem: Glycolysis / Gluconeogenesis